# Pyrimidine metabolism - Treponema pallidum subsp. pertenue CDC2
KEGG pathway tpc00240
Organism: Treponema pallidum subsp. pertenue CDC2 (Prokaryotes > Bacteria > Spirochaetota > Treponema)
Genes are placed on KEGG's reference pathway by orthology. The organism may not use every step.
Class: Metabolism > Nucleotide metabolism

Pyrimidine deoxyribonucleotide biosynthesis, UDP => dTTP (module M00938, complete in this genome):
1. UDP => dUDP. dUDP + Thioredoxin disulfide + H2O <=> Thioredoxin + UDP (R02018, EC 1.17.4.1). Catalysed by ribonucleoside-diphosphate reductase alpha chain: nrdA (TPECDC2_1008); ribonucleoside-diphosphate reductase beta chain: nrdB (TPECDC2_0053).
2. dUDP <=> dUTP. ATP + dUDP <=> ADP + dUTP (R02331, EC 2.7.4.6). Catalysed by nucleoside-diphosphate kinase: ndk (TPECDC2_1010).
3. dUTP => dUMP. dUTP + H2O <=> dUMP + Diphosphate (R02100, EC 3.6.1.23). Catalysed by dUTP diphosphatase: dut (TPECDC2_0885).
4. dUMP => dTMP. 5,10-Methylenetetrahydrofolate + dUMP + NADPH + H+ <=> Tetrahydrofolate + dTMP + NADP+ (R06613, EC 2.1.1.148). Catalysed by thymidylate synthase (FAD): thyX (TPECDC2_1007).
5. dTMP => dTDP. ATP + dTMP <=> ADP + dTDP (R02094, EC 2.7.4.9). Catalysed by dTMP kinase: tmk (TPECDC2_0354).
6. dTDP <=> dTTP. ATP + dTDP <=> ADP + dTTP (R02093, EC 2.7.4.6). Catalysed by nucleoside-diphosphate kinase: ndk.

Pyrimidine ribonucleotide biosynthesis, UMP => UDP/UTP,CDP/CTP (module M00052, complete in this genome):
1. UMP <=> UDP. ATP + UMP <=> ADP + UDP (R00158, EC 2.7.4.22). Catalysed by uridylate kinase: pyrH (TPECDC2_0099).
2. UDP <=> UTP. ATP + UDP <=> ADP + UTP (R00156, EC 2.7.4.6). Catalysed by nucleoside-diphosphate kinase: ndk.
3. UTP => CTP. ATP + UTP + Ammonia <=> ADP + Orthophosphate + CTP (R00571, EC 6.3.4.2). Catalysed by CTP synthase: pyrG (TPECDC2_0305). Alternatively: ATP + UTP + L-Glutamine + H2O <=> ADP + Orthophosphate + CTP + L-Glutamate (R00573, EC 6.3.4.2). Catalysed by CTP synthase: pyrG.
4. CTP <=> CDP. ATP + CDP <=> ADP + CTP (R00570, EC 2.7.4.6). Catalysed by nucleoside-diphosphate kinase: ndk.

Deoxyribonucleotide biosynthesis, ADP/GDP/CDP/UDP => dATP/dGTP/dCTP/dUTP (module M00053, complete in this genome):
1. ADP => dADP. dADP + Thioredoxin disulfide + H2O <=> Thioredoxin + ADP (R02017, EC 1.17.4.1). Catalysed by ribonucleoside-diphosphate reductase alpha chain: nrdA; ribonucleoside-diphosphate reductase beta chain: nrdB.
2. dADP => dATP. ATP + dADP <=> ADP + dATP (R01137, EC 2.7.4.6). Catalysed by nucleoside-diphosphate kinase: ndk.
3. New starting compound: GDP => dGDP. dGDP + Thioredoxin disulfide + H2O <=> GDP + Thioredoxin (R02019, EC 1.17.4.1). Catalysed by ribonucleoside-diphosphate reductase alpha chain: nrdA; ribonucleoside-diphosphate reductase beta chain: nrdB.
4. dGDP => dGTP. ATP + dGDP <=> ADP + dGTP (R01857, EC 2.7.4.6). Catalysed by nucleoside-diphosphate kinase: ndk.
5. New starting compound: CDP => dCDP. dCDP + Thioredoxin disulfide + H2O <=> Thioredoxin + CDP (R02024, EC 1.17.4.1). Catalysed by ribonucleoside-diphosphate reductase alpha chain: nrdA; ribonucleoside-diphosphate reductase beta chain: nrdB.
6. dCDP <=> dCTP. ATP + dCDP <=> ADP + dCTP (R02326, EC 2.7.4.6). Catalysed by nucleoside-diphosphate kinase: ndk.
7. New starting compound: UDP => dUDP. Reaction R02018 (nrdA, nrdB), as in step 1 of module M00938.
8. dUDP <=> dUTP. Reaction R02331 (ndk), as in step 2 of module M00938.

Further reactions:
  Uracil => UMP. UMP + Diphosphate <=> Uracil + 5-Phospho-alpha-D-ribose 1-diphosphate (R00966, EC 2.4.2.9). Catalysed by uracil phosphoribosyltransferase: upp (TPECDC2_0448).
  UMP => Uridine. UMP + H2O <=> Uridine + Orthophosphate (R00963, EC 3.1.3.5). Catalysed by 5'/3'-nucleotidase: surE (TPECDC2_0419); 5'-nucleotidase / UDP-sugar diphosphatase: ushA (TPECDC2_0104).
  Uridine => UMP. ATP + Uridine <=> ADP + UMP (R00964, EC 2.7.1.48). Catalysed by uridine kinase: TPECDC2_0667.
  Uridine => UMP. UTP + Uridine <=> UDP + UMP (R00967). Catalysed by uridine kinase: TPECDC2_0667.
  Uridine => UMP. GTP + Uridine <=> GDP + UMP (R00968, EC 2.7.1.48). Catalysed by uridine kinase: TPECDC2_0667.
  Uridine => UMP. ITP + Uridine <=> IDP + UMP (R00970). Catalysed by uridine kinase: TPECDC2_0667.
  Uridine <=> Uracil. Uridine + Orthophosphate <=> Uracil + alpha-D-Ribose 1-phosphate (R01876, EC 2.4.2.3). Catalysed by uridine phosphorylase: udp (TPECDC2_1027).
  Uridine => UMP. dGTP + Uridine <=> dGDP + UMP (R01880). Catalysed by uridine kinase: TPECDC2_0667.
  Uridine => UMP. dTTP + Uridine <=> dTDP + UMP (R02097). Catalysed by uridine kinase: TPECDC2_0667.
  Uridine => UMP. dCTP + Uridine <=> dCDP + UMP (R02327). Catalysed by uridine kinase: TPECDC2_0667.
  Uridine => UMP. dUTP + Uridine <=> dUDP + UMP (R02332). Catalysed by uridine kinase: TPECDC2_0667.
  dUMP => dUDP. ATP + dUMP <=> ADP + dUDP (R02098, EC 2.7.4.9). Catalysed by dTMP kinase: tmk.
  dUMP => Deoxyuridine. dUMP + H2O <=> Deoxyuridine + Orthophosphate (R02102, EC 3.1.3.5). Catalysed by 5'/3'-nucleotidase: surE; 5'-nucleotidase / UDP-sugar diphosphatase: ushA.
  Deoxyuridine <=> Uracil. Deoxyuridine + Orthophosphate <=> Uracil + 2-Deoxy-D-ribose 1-phosphate (R02484, EC 2.4.2.3). Catalysed by uridine phosphorylase: udp.
  dTMP => Thymidine. dTMP + H2O <=> Thymidine + Orthophosphate (R01569, EC 3.1.3.5). Catalysed by 5'/3'-nucleotidase: surE; 5'-nucleotidase / UDP-sugar diphosphatase: ushA.
  Cytidine => CMP. ATP + Cytidine <=> ADP + CMP (R00513, EC 2.7.1.48). Catalysed by uridine kinase: TPECDC2_0667.
  CMP => Cytidine. CMP + H2O <=> Cytidine + Orthophosphate (R00511, EC 3.1.3.5). Catalysed by 5'/3'-nucleotidase: surE; 5'-nucleotidase / UDP-sugar diphosphatase: ushA.
  Cytidine => CMP. UTP + Cytidine <=> UDP + CMP (R00516). Catalysed by uridine kinase: TPECDC2_0667.
  CMP <=> CDP. ATP + CMP <=> ADP + CDP (R00512, EC 2.7.4.25). Catalysed by CMP/dCMP kinase: cmk (TPECDC2_0342).
  dCMP => dUMP. dCMP + H2O <=> dUMP + Ammonia (R01663, EC 3.5.4.12). Catalysed by dCMP deaminase: dctD (TPECDC2_0274).
  dCMP => Deoxycytidine. dCMP + H2O <=> Deoxycytidine + Orthophosphate (R01664, EC 3.1.3.5). Catalysed by 5'/3'-nucleotidase: surE; 5'-nucleotidase / UDP-sugar diphosphatase: ushA.
  dCMP <=> dCDP. ATP + dCMP <=> ADP + dCDP (R01665, EC 2.7.4.25). Catalysed by CMP/dCMP kinase: cmk.
  2'-Deoxy-5-hydroxymethylcytidine-5'-diphosphate => 2'-Deoxy-5-hydroxymethylcytidine-5'-triphosphate. 2'-Deoxy-5-hydroxymethylcytidine-5'-diphosphate + ATP <=> 2'-Deoxy-5-hydroxymethylcytidine-5'-triphosphate + ADP (R00139, EC 2.7.4.6). Catalysed by nucleoside-diphosphate kinase: ndk.
  Cytidine => CMP. GTP + Cytidine <=> GDP + CMP (R00517, EC 2.7.1.48). Catalysed by uridine kinase: TPECDC2_0667.
  Cytidine => CMP. dATP + Cytidine <=> dADP + CMP (R01548). Catalysed by uridine kinase: TPECDC2_0667.
  Cytidine => CMP. dGTP + Cytidine <=> dGDP + CMP (R02091). Catalysed by uridine kinase: TPECDC2_0667.
  Cytidine => CMP. dCTP + Cytidine <=> dCDP + CMP (R02371). Catalysed by uridine kinase: TPECDC2_0667.
  Cytidine => CMP. dUTP + Cytidine <=> dUDP + CMP (R02372). Catalysed by uridine kinase: TPECDC2_0667.
  3'-UMP => Uridine. 3'-UMP + H2O <=> Uridine + Orthophosphate (R01877, EC 3.1.3.6). Catalysed by 5'/3'-nucleotidase: surE.
  3'-CMP => Cytidine. 3'-CMP + H2O <=> Cytidine + Orthophosphate (R02370, EC 3.1.3.6). Catalysed by 5'/3'-nucleotidase: surE.

Modules complete in this genome:
  Pyrimidine ribonucleotide biosynthesis, UMP => UDP/UTP,CDP/CTP (M00052)
  Deoxyribonucleotide biosynthesis, ADP/GDP/CDP/UDP => dATP/dGTP/dCTP/dUTP (M00053)
  Pyrimidine deoxyribonucleotide biosynthesis, UDP => dTTP (M00938)
